One subsystem of 671267.0 (lanl/friendlyNets), a genome-scale metabolic model of Phocaeicola sartorii: 6 reactions and 7 genes.
The model file names no subsystems; reactions are grouped by the subsystem or pathway that their identifiers have in BiGG, VMH, KEGG or MetaCyc, so a group may be only a fragment of its pathway.

reaction | equation | compartment | EC | gene rule | PMID
oxaloacetate carboxy-lyase (pyruvate-forming) | Oxaloacetate + H+ => CO2 + Pyruvate | cytosol | 1.1.1.38, 1.1.1.40, 4.1.1.112 | EOS13580.1 | -
(R)-Lactate:NAD+ oxidoreductase | D-Lactate + NAD <=> NADH + Pyruvate + H+ | cytosol | 1.1.1.28 | EOS13522.1 | -
ATP:pyruvate,phosphate phosphotransferase | ATP + Phosphate + Pyruvate => PPi + AMP + Phosphoenolpyruvate + 2 H+ | cytosol | 2.7.9.1 | EOS10300.1 | -
(S)-Malate:NADP+ oxidoreductase(oxaloacetate-decarboxylating) | NADP + L-Malate => NADPH + CO2 + Pyruvate | cytosol | 1.1.1.40 | EOS09336.1 | -
Acetyl-CoA:formate C-acetyltransferase | Acetyl-CoA + Formate => CoA + Pyruvate | cytosol | 2.3.1.54 | EOS14742.1 or EOS13816.1 | -
(R)-S-Lactoylglutathione methylglyoxal-lyase (isomerizing) | (R)-S-Lactoylglutathione <=> GSH + 2-Oxopropanal | cytosol | 4.4.1.5 | EOS13865.1 | -

Genes: EOS13580.1, EOS13522.1, EOS10300.1, EOS09336.1, EOS14742.1, EOS13816.1, EOS13865.1

Subsystem: Pyruvate metabolism